MAG9 (Sahak212/metabolic_models): pyruvate fermentation to isobutanol (engineered)
Organism: an organism or community that the file does not name
36 reactions and 5 genes.

1. Ethanol:NAD+ oxidoreductase (rxn00543_c0), EC 1.1.1.1
   NAD + Ethanol <=> H+ + NADH + Acetaldehyde  (cytosol)
   Genes: contig_201_pilon_pilon_262168_263319

2. Glycerol:NAD+ oxidoreductase (rxn00763_c0), EC 1.1.1.1
   NAD + Glycerol <=> H+ + NADH + D-Glyceraldehyde  (cytosol)
   Genes: contig_201_pilon_pilon_262168_263319

3. Retinol:NAD+ oxidoreductase (rxn01530_c0), EC 1.1.1.1
   NAD + Retinol <=> H+ + NADH + Retinal  (cytosol)
   Genes: contig_201_pilon_pilon_262168_263319

4. Propane-1,3-diol:NAD+ 1-oxidoreductase (rxn01710_c0), EC 1.1.1.202
   H+ + NADH + Propanal <=> NAD + Optal  (cytosol)
   Genes: contig_201_pilon_pilon_262168_263319

5. Phenylethylalcohol:NAD+ oxidoreductase (rxn01902_c0), EC 1.1.1.1
   NAD + 2-phenylethanol <=> H+ + NADH + alpha-Tolualdehyde  (cytosol)
   Genes: contig_201_pilon_pilon_262168_263319

6. 4-Hydroxyphenylethanol:NAD+ oxidoreductase (rxn02996_c0), EC 1.1.1.1
   NAD + Tyrosol <=> H+ + NADH + 4-Hydroxyphenylacetaldehyde  (cytosol)
   Genes: contig_201_pilon_pilon_262168_263319

7. rxn03282 (rxn03282_c0), EC 1.1.1.1
   NAD + 5beta-Cholestane-3alpha,7alpha,26-triol <=> H+ + NADH + 3alpha,7alpha-Dihydroxy-5beta-cholestan-26-al  (cytosol)
   Genes: contig_201_pilon_pilon_262168_263319

8. 3,4-Dihydroxyphenylethyleneglycol:NAD+ oxidoreductase (rxn03333_c0), EC 1.1.1.1
   NAD + 3,4-Dihydroxyphenylethyleneglycol <=> H+ + NADH + 3,4-Dihydroxymandelaldehyde  (cytosol)
   Genes: contig_201_pilon_pilon_262168_263319

9. 3-Methylbutanol:NAD(P) oxidoreductase (rxn03955_c0), EC 1.1.1.1
   NAD + Isoamyl alcohol <=> H+ + NADH + 3-Methylbutanal  (cytosol)
   Genes: contig_201_pilon_pilon_262168_263319

10. 1-hydroxymethylnaphthalene:NAD+ oxidoreductase (rxn04726_c0), EC 1.1.1.1
   NAD + 1-Naphthalenemethanol <=> H+ + NADH + 1-Naphthaldehyde  (cytosol)
   Genes: contig_201_pilon_pilon_262168_263319

11. (2-naphthyl)methanol:NAD+ oxidoreductase (rxn04736_c0), EC 1.1.1.1
   NAD + (2-Naphthyl)methanol <=> H+ + NADH + 2-Naphthaldehyde  (cytosol)
   Genes: contig_201_pilon_pilon_262168_263319

12. Trichloroethanol:NAD+ oxidoreductase (rxn04908_c0), EC 1.1.1.1
   H+ + NADH + Chloral hydrate => H2O + NAD + Trichloroethanol  (cytosol)
   Genes: contig_201_pilon_pilon_262168_263319

13. alcophosphamide:NAD+ oxidoreductase (rxn11809_c0), EC 1.1.1.1
   H+ + NADH + Aldophosphamide <=> NAD + Alcophosphamide  (cytosol)
   Genes: contig_201_pilon_pilon_262168_263319

14. 2-phenyl-1,3-propanediol monocarbamate:NAD+ oxidoreductase (rxn11834_c0), EC 1.1.1.1
   NAD + 2-Phenyl-1,3-propanediol monocarbamate <=> H+ + NADH + 3-Carbamoyl-2-phenylpropionaldehyde  (cytosol)
   Genes: contig_201_pilon_pilon_262168_263319

15. 4-hydroxy-5-phenyltetrahydro-1,3-oxazin-2-one:NAD+ oxidoreductase (rxn11838_c0), EC 1.1.1.1
   NAD + 4-Hydroxy-5-phenyltetrahydro-1,3-oxazin-2-one <=> H+ + NADH + 5-Phenyl-1,3-oxazinane-2,4-dione  (cytosol)
   Genes: contig_201_pilon_pilon_262168_263319

16. trans-3-Chloro-2-propene-1-ol:NAD+ oxidoreductase (rxn14054_c0), EC 1.1.1.1
   NAD + trans-3-Chloro-2-propene-1-ol <=> H+ + NADH + 3-Chloroallyl aldehyde  (cytosol)
   Genes: contig_201_pilon_pilon_262168_263319

17. cis-3-Chloro-2-propene-1-ol:NAD+ oxidoreductase (rxn14089_c0), EC 1.1.1.1
   NAD + cis-3-Chloro-2-propene-1-ol <=> H+ + NADH + cis-3-Chloroallyl aldehyde  (cytosol)
   Genes: contig_201_pilon_pilon_262168_263319

18. (R)-2,3-Dihydroxy-3-methylbutanoate:NADP+ oxidoreductase (isomerizing) (rxn15466_c0), EC 1.1.1.86, 1.1.1.89
   NADP + (2R)-2,3-dihydroxy-3-methylbutanoate <=> H+ + NADPH + (2S)-2-hydroxy-2-methyl-3-oxobutanoate  (cytosol)
   Genes: contig_422_pilon_pilon_226155_227147

19. (S)-2-Acetolactate pyruvate-lyase (carboxylating) (rxn15491_c0), EC 2.2.1.6, 4.1.3.18
   TPP + (2S)-2-hydroxy-2-methyl-3-oxobutanoate <=> Pyruvate + 2-Hydroxyethyl-ThPP  (cytosol)
   Genes: contig_422_pilon_pilon_129124_130785

20. pyruvate:pyruvate acetaldehydetransferase (decarboxylating) (rxn00003_c0), EC 2.2.1.6, 4.1.3.18
   H+ + 2 Pyruvate => CO2 + ALCTT  (cytosol)
   Genes: contig_422_pilon_pilon_129124_130785

21. 2-Acetolactate pyruvate-lyase (carboxylating) (rxn02185_c0), EC 2.2.1.6, 4.1.3.18
   ALCTT + TPP <=> Pyruvate + 2-Hydroxyethyl-ThPP  (cytosol)
   Genes: contig_422_pilon_pilon_129124_130785

22. pyruvate:thiamin diphosphate acetaldehydetransferase (decarboxylating) (rxn00011_c0), EC 2.2.1.6, 4.1.3.18
   H+ + Pyruvate + TPP => CO2 + 2-Hydroxyethyl-ThPP  (cytosol)
   Genes: contig_422_pilon_pilon_129124_130785

23. (S)-2-Aceto-2-hydroxybutanoate pyruvate-lyase (carboxylating) (rxn03194_c0), EC 2.2.1.6, 4.1.3.18
   2-Hydroxyethyl-ThPP + 2-Oxobutyrate <=> TPP + 2-Aceto-2-hydroxybutanoate  (cytosol)
   Genes: contig_422_pilon_pilon_129124_130785

24. (S)-2-Aceto-2-hydroxybutanoate:NADP+ oxidoreductase (isomerizing) (rxn03436_c0), EC 1.1.1.86, 1.1.1.89
   2-Aceto-2-hydroxybutanoate <=> (R)-3-Hydroxy-3-methyl-2-oxopentanoate  (cytosol)
   Genes: contig_422_pilon_pilon_226155_227147

25. (R)-2,3-Dihydroxy-3-methylpentanoate:NADP+ oxidoreductase (isomerizing) (rxn03435_c0), EC 1.1.1.86, 1.1.1.89
   NADP + 2,3-Dihydroxy-3-methylvalerate <=> H+ + NADPH + (R)-3-Hydroxy-3-methyl-2-oxopentanoate  (cytosol)
   Genes: contig_422_pilon_pilon_226155_227147

26. ketol-acid reductoisomerase (2-Acetolactate) (rxn08764_c0), EC 1.1.1.383
   H+ + NADPH + 2-Aceto-2-hydroxybutanoate <=> NADP + 2,3-Dihydroxy-3-methylvalerate  (cytosol)
   Genes: contig_422_pilon_pilon_226158_227135

27. (R)-2,3-Dihydroxy-3-methylpentanoate hydro-lyase (rxn03437_c0), EC 4.2.1.9
   2,3-Dihydroxy-3-methylvalerate => H2O + 3MOP  (cytosol)
   Genes: contig_422_pilon_pilon_127445_129103

28. (3S)-3-Methyl-2-oxopentanoate carboxy-lyase (rxn02748_c0), EC 4.1.1.72
   H+ + 3MOP => CO2 + 2-Methylbutanal  (cytosol)

29. dihydroxy-acid dehydratase (2,3-dihydroxy-3-methylpentanoate) (rxn09889_c0), EC 4.2.1.9
   2,3-Dihydroxy-3-methylvalerate => H2O + (R)-2-Oxo-3-methylpentanoate  (cytosol)
   Genes: contig_422_pilon_pilon_127445_129103

30. pyruvate:2-oxobutanoate acetaldehydetransferase (decarboxylating) (rxn08043_c0), EC 2.2.1.6, 4.1.3.18
   H+ + Pyruvate + 2-Oxobutyrate => CO2 + 2-Aceto-2-hydroxybutanoate  (cytosol)
   Genes: contig_422_pilon_pilon_129124_130785

31. pyruvate:pyruvate acetaldehydetransferase (decarboxylating) (rxn15021_c0), EC 2.2.1.6, 4.1.3.18
   H+ + 2 Pyruvate => CO2 + (2S)-2-hydroxy-2-methyl-3-oxobutanoate  (cytosol)
   Genes: contig_422_pilon_pilon_129124_130785

32. (S)-2-Acetolactate methylmutase (rxn15511_c0), EC 1.1.1.86, 1.1.1.89
   (2S)-2-hydroxy-2-methyl-3-oxobutanoate <=> 2-Oxo-3-hydroxyisovalerate  (cytosol)
   Genes: contig_422_pilon_pilon_226155_227147

33. (R)-2,3-Dihydroxy-3-methylbutanoate:NADP+ oxidoreductase (isomerizing) (rxn03068_c0), EC 1.1.1.86, 1.1.1.89
   NADP + 2,3-Dihydroxy-isovalerate <=> H+ + NADPH + 2-Oxo-3-hydroxyisovalerate  (cytosol)
   Genes: contig_422_pilon_pilon_226155_227147

34. 2,3-Dihydroxy-3-methylbutanoate:NADP+ oxidoreductase (isomerizing) (rxn02186_c0), EC 1.1.1.86, 1.1.1.89
   H+ + ALCTT + NADPH => NADP + 2,3-Dihydroxy-isovalerate  (cytosol)
   Genes: contig_422_pilon_pilon_226155_227147

35. 2,3-Dihydroxy-3-methylbutanoate hydro-lyase (rxn00898_c0), EC 4.2.1.9
   2,3-Dihydroxy-isovalerate => H2O + 3-Methyl-2-oxobutanoate  (cytosol)
   Genes: contig_422_pilon_pilon_127445_129103

36. (R)-2,3-Dihydroxy-3-methylbutanoate hydro-lyase (rxn15467_c0), EC 4.2.1.9
   (2R)-2,3-dihydroxy-3-methylbutanoate => H2O + 3-Methyl-2-oxobutanoate  (cytosol)
   Genes: contig_422_pilon_pilon_127445_129103

Genes: contig_422_pilon_pilon_129124_130785, contig_201_pilon_pilon_262168_263319, contig_422_pilon_pilon_127445_129103, contig_422_pilon_pilon_226155_227147, contig_422_pilon_pilon_226158_227135